Carbon fixation in photosynthetic organisms in Streptococcus suis D9
Subsystem of Path2Models BMID000000142756, a genome-scale metabolic model of Streptococcus suis D9. It holds 15 reactions and 12 genes.
The model assigns no subsystems; reactions are grouped by the KEGG pathway of their KEGG reaction, so a group may be only a fragment of its pathway. Arrows are two-way because the pipeline did not curate directions.

reaction | equation | compartment | EC | gene rule | PMID
D-fructose-1,6-bisphosphate D-glyceraldehyde-3-phosphate-lyase (glycerone-phosphate-forming) | D-fructofuranose 1,6-bisphosphate(4-) <=> D-glyceraldehyde 3-phosphate + glycerone phosphate | intracellular | 4.1.2.13 | SSUD9_0366 | -
D-glyceraldehyde-3-phosphate:NAD+ oxidoreductase (phosphorylating) | H(+) + NADH(2-) + 3-phosphonato-D-glyceroyl phosphate(4-) <=> D-glyceraldehyde 3-phosphate + NAD(+) + phosphate | intracellular | 1.2.1.12, 1.2.1.13, 1.2.1.59 | SSUD9_0161 | -
D-glyceraldehyde-3-phosphate aldose-ketose-isomerase | glycerone phosphate <=> D-glyceraldehyde 3-phosphate | intracellular | 5.3.1.1 | SSUD9_0557 | -
Sedoheptulose-7-phosphate:D-glyceraldehyde-3-phosphate glycolaldehyde transferase | sedoheptulose 7-phosphate(2-) + D-glyceraldehyde 3-phosphate <=> D-xylulose 5-phosphate(2-) + D-ribose 5-phosphate | intracellular | 2.2.1.1 | SSUD9_0192 or SSUD9_0193 or SSUD9_2072 | -
D-ribose-5-phosphate aldose-ketose-isomerase | D-ribulose 5-phosphate(2-) <=> D-ribose 5-phosphate | intracellular | 5.3.1.20, 5.3.1.6 | SSUD9_1460 | -
D-Ribulose-5-phosphate 3-epimerase | D-xylulose 5-phosphate(2-) <=> D-ribulose 5-phosphate(2-) | intracellular | 5.1.3.1 | SSUD9_2023 | -
D-Fructose 6-phosphate:D-glyceraldehyde-3-phosphate glycolaldehyde transferase | D-xylulose 5-phosphate(2-) + D-erythrose 4-phosphate(2-) <=> D-glyceraldehyde 3-phosphate + beta-D-fructofuranose 6-phosphate(2-) | intracellular | 2.2.1.1 | SSUD9_0192 or SSUD9_0193 or SSUD9_2072 | -
D-glyceraldehyde-3-phosphate:NADP+ oxidoreductase (phosphorylating) | H(+) + 3-phosphonato-D-glyceroyl phosphate(4-) + NADPH <=> NADP(+) + D-glyceraldehyde 3-phosphate + phosphate | intracellular | 1.2.1.13, 1.2.1.59 | SSUD9_0161 | -
D-Fructose-1,6-bisphosphate 1-phosphohydrolase | H2O + D-fructofuranose 1,6-bisphosphate(4-) <=> beta-D-fructofuranose 6-phosphate(2-) + phosphate | intracellular | 3.1.3.11 | SSUD9_1430 | -
Sedoheptulose 1,7-bisphosphate D-glyceraldehyde-3-phosphate-lyase | D-erythrose 4-phosphate(2-) + glycerone phosphate <=> sedoheptulose 1,7-bisphosphate(4-) | intracellular | 4.1.2.-, 4.1.2.13 | SSUD9_0366 | -
ATP:3-phospho-D-glycerate 1-phosphotransferase | 3-phosphonato-D-glyceroyl phosphate(4-) + ADP <=> 3-phospho-D-glycerate + ATP | intracellular | 2.7.2.3 | SSUD9_0163 | -
L-Alanine:2-oxoglutarate aminotransferase | pyruvate + L-glutamate <=> 2-oxoglutarate + L-alanine zwitterion | intracellular | 2.6.1.2 | SSUD9_0376 | -
L-Aspartate:2-oxoglutarate aminotransferase | oxaloacetate + L-glutamate <=> 2-oxoglutarate + L-aspartate(1-) | intracellular | 2.6.1.1 | SSUD9_0376 | -
phosphate:oxaloacetate carboxy-lyase (adding phosphate;phosphoenolpyruvate-forming) | H(+) + oxaloacetate + phosphate <=> CO(2) + H2O + phosphoenolpyruvate | intracellular | 4.1.1.31 | SSUD9_0553 | -
ATP:oxaloacetate carboxy-lyase (transphosphorylating;phosphoenolpyruvate-forming) | CO(2) + ADP + phosphoenolpyruvate <=> ATP + oxaloacetate | intracellular | 4.1.1.49 | SSUD9_0553 | -

Genes: SSUD9_0366, SSUD9_0161, SSUD9_0557, SSUD9_0163, SSUD9_0192, SSUD9_0193, SSUD9_2072, SSUD9_1460, SSUD9_2023, SSUD9_0376, SSUD9_0553, SSUD9_1430